One subsystem of KBase model GCF_001558935.1, a genome-scale metabolic model of Citrobacter amalonaticus: 5 reactions and 5 genes.
The model file names no subsystems; reactions are grouped by the subsystem or pathway that their identifiers have in BiGG, VMH, KEGG or MetaCyc, so a group may be only a fragment of its pathway.

reaction | equation | compartment | EC | gene rule | PMID
AMP,sulfite:thioredoxin-disulfide oxidoreductase(adenosine-5'-phosphosulfate-forming) | APS + trdrd -> AMP + H+ + Sulfite + trdox | cytosol | 1.8.4.10 | AL524_RS08080 | -
thiosulfate:cyanide sulfurtranserase | HCN + H2S2O3 <-> H+ + Sulfite + Thiocyanate | cytosol | 2.8.1.1 | AL524_RS01305 | -
hydrogen-sulfide:NADP+ oxidoreductase | 3 H2O + 3 NADP + H2S <-> 3 NADPH + 3 H+ + Sulfite | cytosol | 1.8.1.2, 1.8.2.2 | AL524_RS08070 and AL524_RS08075 | -
adenosine 3',5'-bisphosphate,sulfite:oxidized-thioredoxin oxidoreductase (3'-phosphoadenosine-5'-phosphosulfate -forming) | 3-phosphoadenylylsulfate + trdrd -> Adenosine 3-5-bisphosphate + H+ + Sulfite + trdox | cytosol | 1.8.4.8 | AL524_RS08080 | -
FMNH2-dependent monooxygenase (methanesulfonate) | O2 + FMNH2 + methanesulfonate -> H2O + FMN + Formaldehyde + H+ + Sulfite | cytosol | 1.14.14.34 | AL524_RS18090 | -

Subsystem: Sulfur metabolism